Pyruvate metabolism - Rhodococcus sp. B7740
KEGG pathway rhb00620
Organism: Rhodococcus sp. B7740 (Prokaryotes > Bacteria > Actinomycetota > Rhodococcus)
Projected from a reference pathway through KEGG orthologs, so not all of it need apply to this organism.
Class: Metabolism > Carbohydrate metabolism

Pyruvate oxidation, pyruvate => acetyl-CoA (module M00307, complete in this genome):
1) Pyruvate + Thiamin diphosphate => 2-(alpha-Hydroxyethyl)thiamine diphosphate. Pyruvate + Thiamin diphosphate <=> 2-(alpha-Hydroxyethyl)thiamine diphosphate + CO2 (R00014, EC 1.2.4.1). Catalysed by pyruvate dehydrogenase E1 component: NY08_3125, NY08_588.
2) 2-(alpha-Hydroxyethyl)thiamine diphosphate + Enzyme N6-(lipoyl)lysine <=> [Dihydrolipoyllysine-residue acetyltransferase] S-acetyldihydrolipoyllysine + Thiamin diphosphate (R03270, EC 1.2.4.1). Catalysed by pyruvate dehydrogenase E1 component: NY08_3125, NY08_588.
3) [Dihydrolipoyllysine-residue acetyltransferase] S-acetyldihydrolipoyllysine <=> Acetyl-CoA + Enzyme N6-(dihydrolipoyl)lysine. Acetyl-CoA + Enzyme N6-(dihydrolipoyl)lysine <=> CoA + [Dihydrolipoyllysine-residue acetyltransferase] S-acetyldihydrolipoyllysine (R02569, EC 2.3.1.12). Catalysed by pyruvate dehydrogenase E2 component (dihydrolipoyllysine-residue acetyltransferase): NY08_636.
* Alternative to steps 1-3: Pyruvate => Acetyl-CoA. Pyruvate + CoA + NAD+ <=> Acetyl-CoA + CO2 + NADH + H+ (R00209, EC 1.2.1.104). Catalysed by pyruvate dehydrogenase E1 component: NY08_3125, NY08_588; dihydrolipoyl dehydrogenase: NY08_4633, NY08_4084; pyruvate dehydrogenase E2 component (dihydrolipoyllysine-residue acetyltransferase): NY08_636.
4) Enzyme N6-(dihydrolipoyl)lysine <=> Enzyme N6-(lipoyl)lysine. Enzyme N6-(dihydrolipoyl)lysine + NAD+ <=> Enzyme N6-(lipoyl)lysine + NADH + H+ (R07618, EC 1.8.1.4). Catalysed by dihydrolipoyl dehydrogenase: NY08_4633, NY08_4084.

Phosphate acetyltransferase-acetate kinase pathway, acetyl-CoA => acetate (module M00579, complete in this genome):
1) Acetyl-CoA <=> Acetyl phosphate. Acetyl-CoA + Orthophosphate <=> CoA + Acetyl phosphate (R00230, EC 2.3.1.8). Catalysed by phosphate acetyltransferase: NY08_4551.
2) Acetyl phosphate <=> Acetate. ATP + Acetate <=> ADP + Acetyl phosphate (R00315, EC 2.7.2.1). Catalysed by acetate kinase: NY08_4552.

CAM (Crassulacean acid metabolism), dark (module M00168, complete in this genome):
1) Phosphoenolpyruvate + CO2 => Oxaloacetate. Orthophosphate + Oxaloacetate <=> H2O + Phosphoenolpyruvate + CO2 (R00345, EC 4.1.1.31). Catalysed by phosphoenolpyruvate carboxylase: NY08_1103.
2) Oxaloacetate <=> (S)-Malate. (S)-Malate + NAD+ <=> Oxaloacetate + NADH + H+ (R00342, EC 1.1.1.37). Catalysed by malate dehydrogenase: NY08_2253.

Further reactions:
* Phosphoenolpyruvate => Pyruvate. ATP + Pyruvate <=> ADP + Phosphoenolpyruvate (R00200, EC 2.7.1.40). Catalysed by pyruvate kinase: NY08_785.
* Acetyl phosphate => Acetate. Acetyl phosphate + H2O <=> Acetate + Orthophosphate (R00317, EC 3.6.1.7). Catalysed by acylphosphatase: NY08_1464.
* Acetate <=> Acetyl-CoA. ATP + Acetate + CoA <=> ADP + Acetyl-CoA + Orthophosphate (R00229, EC 6.2.1.13). Catalysed by acetate---CoA ligase (ADP-forming): NY08_4215.
* Acetate <=> Acetyl adenylate. ATP + Acetate <=> Diphosphate + Acetyl adenylate (R00316, EC 6.2.1.1). Catalysed by acetyl-CoA synthetase: NY08_3246, NY08_4276.
* Acetyl adenylate <=> Acetyl-CoA. Acetyl adenylate + CoA <=> AMP + Acetyl-CoA (R00236, EC 6.2.1.1). Catalysed by acetyl-CoA synthetase: NY08_3246, NY08_4276.
* Acetyl-CoA => Acetoacetyl-CoA. 2 Acetyl-CoA <=> CoA + Acetoacetyl-CoA (R00238, EC 2.3.1.9). Catalysed by acetyl-CoA C-acetyltransferase: NY08_4177, NY08_2152, NY08_3981, NY08_4017, NY08_4895, NY08_2272, NY08_3188, NY08_390, NY08_1980, NY08_276.
* Acetyl-CoA => (S)-Malate. (S)-Malate + CoA <=> Acetyl-CoA + H2O + Glyoxylate (R00472, EC 2.3.3.9). Catalysed by malate synthase: NY08_924.
* (S)-Malate <=> Pyruvate. (S)-Malate + NAD+ <=> Pyruvate + CO2 + NADH + H+ (R00214, EC 1.1.1.38). Catalysed by malate dehydrogenase (oxaloacetate-decarboxylating): NY08_5083.
* Pyruvate => Oxaloacetate. ATP + Pyruvate + HCO3- <=> ADP + Orthophosphate + Oxaloacetate (R00344, EC 6.4.1.1). Catalysed by pyruvate carboxylase: NY08_1474.
* Pyruvate => Acetate. Pyruvate + Ubiquinone + H2O <=> Acetate + Ubiquinol + CO2 (R03145, EC 1.2.5.1). Catalysed by pyruvate dehydrogenase (quinone): NY08_5162.
* Acetyl-CoA => Malonyl-CoA. ATP + Acetyl-CoA + HCO3- <=> ADP + Orthophosphate + Malonyl-CoA (R00742, EC 6.4.1.2). Catalysed by acetyl-CoA carboxylase biotin carboxyl carrier protein: NY08_1652; acetyl-CoA/propionyl-CoA/long-chain acyl-CoA carboxylase, biotin carboxylase, biotin carboxyl carrier protein: NY08_1715, NY08_2045; acetyl-CoA/propionyl-CoA carboxylase carboxyl transferase subunit: NY08_583.
* Acetyl-CoA => alpha-Isopropylmalate. alpha-Isopropylmalate + CoA <=> Acetyl-CoA + 3-Methyl-2-oxobutanoic acid + H2O (R01213, EC 2.3.3.13). Catalysed by 2-isopropylmalate synthase: NY08_3091, NY08_4225.
* Phosphoenolpyruvate => Pyruvate. Nucleoside triphosphate + Pyruvate <=> NDP + Phosphoenolpyruvate (R02320, EC 2.7.1.40). Catalysed by pyruvate kinase: NY08_785.
* Oxaloacetate <=> Phosphoenolpyruvate. GTP + Oxaloacetate <=> GDP + Phosphoenolpyruvate + CO2 (R00431, EC 4.1.1.32). Catalysed by phosphoenolpyruvate carboxykinase (GTP): NY08_3205.
* Oxaloacetate <=> Phosphoenolpyruvate. ITP + Oxaloacetate <=> IDP + Phosphoenolpyruvate + CO2 (R00726, EC 4.1.1.32). Catalysed by phosphoenolpyruvate carboxykinase (GTP): NY08_3205.
* (S)-Malate <=> Fumarate. (S)-Malate <=> Fumarate + H2O (R01082, EC 4.2.1.2). Catalysed by fumarate hydratase, class II: NY08_4958.
* (S)-Malate <=> Oxaloacetate. (S)-Malate + FAD <=> Oxaloacetate + FADH2 (R01257, EC 1.1.5.4). Catalysed by malate dehydrogenase (quinone): NY08_1405.
* (S)-Lactate => Pyruvate. (S)-Lactate + 2 Ferricytochrome c <=> Pyruvate + 2 Ferrocytochrome c + 2 H+ (R00196, EC 1.1.2.3). Catalysed by L-lactate dehydrogenase (cytochrome): NY08_4298, NY08_1950, NY08_2108.
* (S)-Lactate => Acetate. (S)-Lactate + Oxygen <=> Acetate + CO2 + H2O (R00319, EC 1.13.12.4). Catalysed by lactate 2-monooxygenase: NY08_3449.
* Ethanol <=> Acetaldehyde. Ethanol + NADP+ <=> Acetaldehyde + NADPH + H+ (R00746, EC 1.1.1.2). Catalysed by alcohol dehydrogenase (NADP+): NY08_4682.
* Acetaldehyde <=> Acetate. Acetaldehyde + NADP+ + H2O <=> Acetate + NADPH + H+ (R00711, EC 1.2.1.-). Catalysed by aldehyde dehydrogenase: NY08_1940.
* Ethanol <=> Acetaldehyde. Ethanol + NAD+ <=> Acetaldehyde + NADH + H+ (R00754, EC 1.1.1.1). Catalysed by alcohol dehydrogenase, propanol-preferring: NY08_2140, NY08_2946.
* (R)-S-Lactoylglutathione => (R)-Lactate. (R)-S-Lactoylglutathione + H2O <=> Glutathione + (R)-Lactate (R01736, EC 3.1.2.6). Catalysed by hydroxyacylglutathione hydrolase: NY08_1163, NY08_2939.
* (R)-S-Lactoylglutathione <=> Methylglyoxal. (R)-S-Lactoylglutathione <=> Glutathione + Methylglyoxal (R02530, EC 4.4.1.5). Catalysed by lactoylglutathione lyase: NY08_4868.

Modules complete in this genome:
* Phosphate acetyltransferase-acetate kinase pathway, acetyl-CoA => acetate (M00579)
* CAM (Crassulacean acid metabolism), dark (M00168)
* Pyruvate oxidation, pyruvate => acetyl-CoA (M00307)
